# Phospholipid Biosynthesis CL(14:1(9Z)/16:0/20:0/22:1(9Z)) (PW760343)

Organism: Escherichia coli
Category: Metabolic

## Summary
Phospholipids are membrane components in E. coli. The major phospholipids of E. coli are phosphatidylethanolamine, phosphatidylglycerol and cardiolipin. All phospholipids contain sn-glycerol-3-phosphate esterified with fatty acids at the sn-1 and sn-2 positions. The reaction starts from a glycerone phosphate (dihydroxyacetone phosphate) produced in glycolysis. The glycerone phosphate is transformed to a sn-glycerol 3-phosphate (glycerol 3 phosphate) by NADPH driven glycerol-3-phosphate dehydrogenase. Sn-glycerol 3-phosphate is transformed to a 1-acyl-sn-glycerol 3-phosphate(1-oleyl-2-lyso-phosphatidate , 1-palmitoylglycerol 3-phosphate , 1-stearoyl-sn-glycerol 3-phosphate). This can be achieve by a sn-glycerol-3-phosphate 1-0-acyltransferase that interacts either with a long-chain acyl-CoA or with an acyl-[acp]. The 1-acyl-sn-glycerol 3-phosphate is transformed into a 1,2-diacyl-sn-glycerol 3-phosphate through a 1-acylglycerol-3-phosphate O-acyltransferase. This compound is then converted into a CPD-diacylglycerol through a CTP (phosphatidate cytididyltransferase. CPD-diacylglycerol can be transformed either to a L-1-phosphatidylserine or a L-1-phosphatidylglycerol-phosphate through a phosphatidylserine synthase or a phosphatidylglycerophosphate synthase respectively. The L-1-phosphatidylserine transforms into L-1-phosphatidylethanolamine through a phosphatidylserine decarboxylase, o the other hand L-1-phosphatidylglycerol-phosphate gets transformed into a L-1-phosphatidyl-glycerol through a phosphatidylglycerophosphatase. These 2 products combines produce a cardiolipin and a ethanolamine. The L-1 phosphatidyl-glycerol can also interact with cardiolipin synthase resulting in a glycerol and a cardiolipin.

## References
PMID 26443744